Pseudomonas_E_yamanorum_MAG_01_testmultiplegenomes (TheMEMOLab/SalmonMicrobialGenomeAtlas_SMGA): Histidine metabolism
Organism: an organism or community that the file does not name
15 reactions and 23 genes.
The model file names no subsystems; reactions are grouped by the subsystem or pathway that their identifiers have in BiGG, VMH, KEGG or MetaCyc, so a group may be only a fragment of its pathway.

- ATP + 5-Phospho-alpha-D-ribose 1-diphosphate -> H+ + Diphosphate + 1-(5-Phosphoribosyl)-ATP in the cytosol. 1 5 phospho D ribosyl ATP diphosphate phospho alpha D ribosyl transferase (EC 2.4.2.17), encoded by Pseudomonas_E_yamanorum_MAG_01__testmultiplegenomes.RAST.CDS.2010 or Pseudomonas_E_yamanorum_MAG_01__testmultiplegenomes.RAST.CDS.1506.
- H2O + 1-(5-Phosphoribosyl)-ATP -> 2 H+ + Diphosphate + 1-(5-Phosphoribosyl)-AMP in the cytosol. Phosphoribosyl ATP pyrophosphohydrolase (EC 3.6.1.31), encoded by Pseudomonas_E_yamanorum_MAG_01__testmultiplegenomes.RAST.CDS.2510.
- H2O + 1-(5-Phosphoribosyl)-AMP <-> 1-(5-Phosphoribosyl)-5-[(5-phosphoribosylamino)methylideneamino]imidazole-4-carboxamide in the cytosol. 1 5 phospho D ribosyl AMP 1 6 hydrolase (EC 3.5.4.19), encoded by Pseudomonas_E_yamanorum_MAG_01__testmultiplegenomes.RAST.CDS.1844 or Pseudomonas_E_yamanorum_MAG_01__testmultiplegenomes.RAST.CDS.2509.
- H+ + 1-(5-Phosphoribosyl)-5-[(5-phosphoribosylamino)methylideneamino]imidazole-4-carboxamide <-> 5-[(5-phospho-1-deoxyribulos-1-ylamino)methylideneamino]-1-(5-phosphoribosyl)imidazole-4-carboxamide in the cytosol. N 5 Phospho D ribosylformimino 5 amino 1 5 phospho D ribosyl 4 imidazolecarboxamide ketol isomerase (EC 5.3.1.16), encoded by Pseudomonas_E_yamanorum_MAG_01__testmultiplegenomes.RAST.CDS.3429.
- L-Glutamine + 5-[(5-phospho-1-deoxyribulos-1-ylamino)methylideneamino]-1-(5-phosphoribosyl)imidazole-4-carboxamide -> 2 H+ + L-Glutamate + D-erythro-1-(Imidazol-4-yl)glycerol 3-phosphate + 5-Amino-1-(5-Phospho-D-ribosyl)imidazole-4-carboxamide in the cytosol. R04558 (EC 2.4.2.-, 4.1.3.-, 4.3.2.10), encoded by Pseudomonas_E_yamanorum_MAG_01__testmultiplegenomes.RAST.CDS.3427 or Pseudomonas_E_yamanorum_MAG_01__testmultiplegenomes.RAST.CDS.3430.
- D-erythro-1-(Imidazol-4-yl)glycerol 3-phosphate -> H2O + 3-(Imidazol-4-yl)-2-oxopropyl phosphate in the cytosol. D erythro 1 Imidazol 4 ylglycerol 3 phosphate hydro lyase (EC 4.2.1.19), encoded by Pseudomonas_E_yamanorum_MAG_01__testmultiplegenomes.RAST.CDS.3426.
- 2-Oxoglutarate + L-Histidinol phosphate <-> L-Glutamate + 3-(Imidazol-4-yl)-2-oxopropyl phosphate in the cytosol. 5 Amino 2 oxopentanoate 2 oxoglutarate aminotransferase (EC 2.6.1.9), encoded by Pseudomonas_E_yamanorum_MAG_01__testmultiplegenomes.RAST.CDS.1504 and Pseudomonas_E_yamanorum_MAG_01__testmultiplegenomes.RAST.CDS.2132.
- H2O + nforglu <-> L-Glutamate + Formate in the cytosol. N Formyl L glutamate amidohydrolase (EC 3.5.1.68), encoded by Pseudomonas_E_yamanorum_MAG_01__testmultiplegenomes.RAST.CDS.2527.
- H2O + H+ + 4-Imidazolone-5-propanoate -> N-Formimidoyl-L-glutamate in the cytosol. 4 imidazolone 5 propanoate amidohydrolase (EC 3.5.2.7), encoded by Pseudomonas_E_yamanorum_MAG_01__testmultiplegenomes.RAST.CDS.2528.
- H2O + N-Formimidoyl-L-glutamate <-> Ammonium + nforglu in the cytosol. N Formimino L glutamate iminohydrolase (EC 3.5.3.13), encoded by Pseudomonas_E_yamanorum_MAG_01__testmultiplegenomes.RAST.CDS.3455.
- H+ + 4-Imidazolone-5-propanoate <-> H2O + Urocanate in the cytosol. 4 5 Dihydro 4 oxo 5 imidazolepropanoate hydro lyase (EC 4.2.1.49), encoded by Pseudomonas_E_yamanorum_MAG_01__testmultiplegenomes.RAST.CDS.3458.
- NAD+ + L-Histidinol <-> H+ + NADH + histl_L in the cytosol. L Histidinol NAD plus oxidoreductase (EC 1.1.1.23), encoded by Pseudomonas_E_yamanorum_MAG_01__testmultiplegenomes.RAST.CDS.1505.
- H2O + NAD+ + histl_L -> 2 H+ + NADH + L-Histidine in the cytosol. L histidinal NAD plus oxidoreductase (EC 1.1.1.23), encoded by Pseudomonas_E_yamanorum_MAG_01__testmultiplegenomes.RAST.CDS.1505.
- L-Histidine -> Ammonium + Urocanate in the cytosol. L histidine ammonia lyase urocanate forming (EC 4.3.1.3), encoded by Pseudomonas_E_yamanorum_MAG_01__testmultiplegenomes.RAST.CDS.3464 or Pseudomonas_E_yamanorum_MAG_01__testmultiplegenomes.RAST.CDS.3465 or Pseudomonas_E_yamanorum_MAG_01__testmultiplegenomes.RAST.CDS.3463.
- H2O + NAD+ + Imidazole-4-acetaldehyde -> 2 H+ + NADH + Imidazole-4-acetate in the cytosol. Imidazole acetaldehyde NAD plus oxidoreductase (EC 1.2.1.3), encoded by Pseudomonas_E_yamanorum_MAG_01__testmultiplegenomes.RAST.CDS.1696 or Pseudomonas_E_yamanorum_MAG_01__testmultiplegenomes.RAST.CDS.278 or Pseudomonas_E_yamanorum_MAG_01__testmultiplegenomes.RAST.CDS.2228 or Pseudomonas_E_yamanorum_MAG_01__testmultiplegenomes.RAST.CDS.1691.